E. coli iJR904 (bioasp/meneco-pp): Membrane Lipid Metabolism
Organism: an organism or community that the file does not name
22 reactions.
The model file names no subsystems; reactions are grouped by the subsystem or pathway that their identifiers have in BiGG, VMH, KEGG or MetaCyc, so a group may be only a fragment of its pathway.

reaction | equation | compartment | EC | gene rule | PMID
ACACT1r: Acetyl-CoA C-acetyltransferase | 2 Acetyl-CoA ⇌ Coenzyme A + Acetoacetyl-CoA | cytosol | 2.3.1.9 | - | -
ACOAD1f: Acyl-CoA dehydrogenase (butanoyl-CoA) | Butanoyl-CoA + Flavin adenine dinucleotide oxidized ⇌ Flavin adenine dinucleotide reduced + Crotonoyl-CoA | cytosol | 1.3.3.6, 1.3.8.1, 1.3.8.7 | - | -
ECOAH1: 3-hydroxyacyl-CoA dehydratase (3-hydroxybutanoyl-CoA) | (S)-3-Hydroxybutanoyl-CoA ⇌ H2O + Crotonoyl-CoA | cytosol | 4.2.1.150, 4.2.1.17, 4.2.1.55 | - | -
ACOAD2f: Acyl-CoA dehydrogenase (hexanoyl-CoA) | Flavin adenine dinucleotide oxidized + Hexanoyl-CoA (n-C6:0CoA) ⇌ Flavin adenine dinucleotide reduced + Trans-Hex-2-enoyl-CoA | cytosol | 1.3.99.3 | - | -
ECOAH2: 3-hydroxyacyl-CoA dehydratase (3-hydroxyhexanoyl-CoA) | (S)-3-Hydroxyhexanoyl-CoA ⇌ H2O + Trans-Hex-2-enoyl-CoA | cytosol | 4.2.1.17, 4.2.1.74 | - | -
ACOAD3f: Acyl-CoA dehydrogenase (octanoyl-CoA) | Flavin adenine dinucleotide oxidized + Octanoyl-CoA (n-C8:0CoA) ⇌ Trans-Oct-2-enoyl-CoA + Flavin adenine dinucleotide reduced | cytosol | 1.3.3.6, 1.3.8.7, 1.3.8.8 | - | -
ECOAH3: 3-hydroxyacyl-CoA dehydratase (3-hydroxyoctanoyl-CoA) | (S)-3-Hydroxyoctanoyl-CoA ⇌ Trans-Oct-2-enoyl-CoA + H2O | cytosol | 4.2.1.17, 4.2.1.74 | - | -
ACOAD5f: Acyl-CoA dehydrogenase (dodecanoyl-CoA) | Dodecanoyl-CoA (n-C12:0CoA) + Flavin adenine dinucleotide oxidized ⇌ Flavin adenine dinucleotide reduced + Trans-Dodec-2-enoyl-CoA | cytosol | 1.3.3.6, 1.3.8.7, 1.3.8.8 | - | -
ECOAH5: 3-hydroxyacyl-CoA dehydratase (3-hydroxydodecanoyl-CoA) | (S)-3-Hydroxydodecanoyl-CoA ⇌ H2O + Trans-Dodec-2-enoyl-CoA | cytosol | 4.2.1.17, 4.2.1.74 | - | -
ACOAD7f: Acyl-CoA dehydrogenase (hexadecanoyl-CoA) | Flavin adenine dinucleotide oxidized + Palmitoyl-CoA (n-C16:0CoA) ⇌ Flavin adenine dinucleotide reduced + Trans-Hexadec-2-enoyl-CoA | cytosol | 1.3.3.6, 1.3.8.7, 1.3.8.8 | - | -
ACOATA: Acetyl-CoA ACP transacylase | ACP + Acetyl-CoA ⇌ Acetyl-ACP + Coenzyme A | cytosol | 2.3.1.-, 2.3.1.179, 2.3.1.180 | - | -
ECOAH4: 3-hydroxyacyl-CoA dehydratase (3-hydroxydecanoyl-CoA) | (S)-3-Hydroxydecanoyl-CoA ⇌ H2O + Trans-Dec-2-enoyl-CoA | cytosol | 4.2.1.17, 4.2.1.74 | - | -
ECOAH6: 3-hydroxyacyl-CoA dehydratase (3-hydroxytetradecanoyl-CoA) | (S)-3-Hydroxytetradecanoyl-CoA ⇌ H2O + Trans-Tetradec-2-enoyl-CoA | cytosol | 4.2.1.17, 4.2.1.74 | - | -
ECOAH8: 3-hydroxyacyl-CoA dehydratase (3-hydroxyoctadecanoyl-CoA) | (S)-3-Hydroxyoctadecanoyl-CoA ⇌ Trans-Octadec-2-enoyl-CoA + H2O | cytosol | 4.2.1.134, 4.2.1.17 | - | -
HACD2i: 3-hydroxyacyl-CoA dehydrogenase (3-oxohexanoyl-CoA) | (S)-3-Hydroxyhexanoyl-CoA + Nicotinamide adenine dinucleotide → H+ + Nicotinamide adenine dinucleotide - reduced + 3-Oxohexanoyl-CoA | cytosol | 1.1.1.211, 1.1.1.35 | - | -
HACD4i: 3-hydroxyacyl-CoA dehydrogenase (3-oxodecanoyl-CoA) | (S)-3-Hydroxydecanoyl-CoA + Nicotinamide adenine dinucleotide → H+ + 3-Oxodecanoyl-CoA + Nicotinamide adenine dinucleotide - reduced | cytosol | 1.1.1.211, 1.1.1.35 | - | -
HACD5i: 3-hydroxyacyl-CoA dehydrogenase (3-oxododecanoyl-CoA) | (S)-3-Hydroxydodecanoyl-CoA + Nicotinamide adenine dinucleotide → H+ + 3-Oxododecanoyl-CoA + Nicotinamide adenine dinucleotide - reduced | cytosol | 1.1.1.211, 1.1.1.35 | - | -
HACD6i: 3-hydroxyacyl-CoA dehydrogenase (3-oxotetradecanoyl-CoA) | (S)-3-Hydroxytetradecanoyl-CoA + Nicotinamide adenine dinucleotide → H+ + 3-Oxotetradecanoyl-CoA + Nicotinamide adenine dinucleotide - reduced | cytosol | 1.1.1.211, 1.1.1.35 | - | -
HACD7i: 3-hydroxyacyl-CoA dehydrogenase (3-oxohexadecanoyl-CoA) | (S)-3-Hydroxyhexadecanoyl-CoA + Nicotinamide adenine dinucleotide → H+ + 3-Oxohexadecanoyl-CoA + Nicotinamide adenine dinucleotide - reduced | cytosol | 1.1.1.211, 1.1.1.35 | - | -
HACD8i: 3-hydroxyacyl-CoA dehydrogenase (3-oxooctadecanoyl-CoA) | (S)-3-Hydroxyoctadecanoyl-CoA + Nicotinamide adenine dinucleotide → H+ + 3oodcoa + Nicotinamide adenine dinucleotide - reduced | cytosol | 1.1.1.35 | - | -
MCOATA: Malonyl-CoA-ACP transacylase | ACP + Malonyl CoA C24H33N7O19P3S ⇌ Malonyl-[acyl-carrier protein] + Coenzyme A | cytosol | 2.3.1.-, 2.3.1.0, 2.3.1.39 | - | -
MACPD: Malonyl-ACP decarboxylase | H+ + Malonyl-[acyl-carrier protein] → CO2 + Acetyl-ACP | cytosol | 2.3.1, 4.1.1.87 | - | -